Mycoplasma_L_sp__NWS_MAG_00007__testmultiplegenomes_RAST_fbamodel_SEED_model (TheMEMOLab/SalmonMicrobialGenomeAtlas_SMGA): Arginine and proline metabolism
Organism: an organism or community that the file does not name
3 reactions and 5 genes.
The model file names no subsystems; reactions are grouped by the subsystem or pathway that their identifiers have in BiGG, VMH, KEGG or MetaCyc, so a group may be only a fragment of its pathway.

1. L-glutamate 5-semialdehyde dehydratase (spontaneous)
   L-Glutamate5-semialdehyde → H2O + H+ + 1-Pyrroline-5-carboxylate  (cytosol_0)
   Genes: unknown gene

2. L-Arginine iminohydrolase, EC 3.5.3.6
   H2O + L-Arginine → NH3 + Citrulline  (cytosol_0)
   Genes: Mycoplasma_L_sp._NWS_MAG_00007__testmultiplegenomes.RAST.CDS.1382 or Mycoplasma_L_sp._NWS_MAG_00007__testmultiplegenomes.RAST.CDS.1380 or Mycoplasma_L_sp._NWS_MAG_00007__testmultiplegenomes.RAST.CDS.1379

3. Carbamoyl-phosphate:L-ornithine carbamoyltransferase, EC 2.1.3.3
   Ornithine + Carbamoylphosphate → Phosphate + H+ + Citrulline  (cytosol_0)
   Genes: Mycoplasma_L_sp._NWS_MAG_00007__testmultiplegenomes.RAST.CDS.1095 or Mycoplasma_L_sp._NWS_MAG_00007__testmultiplegenomes.RAST.CDS.1093

Genes: Mycoplasma_L_sp._NWS_MAG_00007__testmultiplegenomes.RAST.CDS.1382, Mycoplasma_L_sp._NWS_MAG_00007__testmultiplegenomes.RAST.CDS.1380, Mycoplasma_L_sp._NWS_MAG_00007__testmultiplegenomes.RAST.CDS.1379, Mycoplasma_L_sp._NWS_MAG_00007__testmultiplegenomes.RAST.CDS.1095, Mycoplasma_L_sp._NWS_MAG_00007__testmultiplegenomes.RAST.CDS.1093